One subsystem of AGORA2 Bacillus cereus VD118, a genome-scale metabolic model of Bacillus cereus VD118, version 2.01: 5 reactions and 9 genes.

reaction | equation | compartment | EC | gene rule | PMID
Propanoate:CoA ligase (AMP-forming) irreversible | ATP + proton + Propionate => Propinol adenylate + Diphosphate | cytosol | - | IIQ_RS24345 | -
Propinol Adenylate:Coa Ligase (AMP-Forming) Ec:6.2.1.17 Ec:6.2.1.1 | Propinol adenylate + Coenzyme A <=> AMP + proton + Propanoyl-CoA | cytosol | 6.2.1.17 | IIQ_RS24345 | -
ATP:(R)-Glycerate 3-Phosphotransferase Ec:2.7.1.31 | ATP + D-glycerate => 3-Phospho-D-glycerate + ADP + proton | cytosol | 2.7.1.31 | IIQ_RS13470 or IIQ_RS11850 or IIQ_RS01380 or IIQ_RS00435 or IIQ_RS07830 or IIQ_RS04370 or WP_016103306.1 | -
Isocitrate:NADP+ Oxidoreductase (Decarboxylating) Ec:1.1.1.42 | Isocitrate + Nicotinamide adenine dinucleotide phosphate <=> oxalatosuccinate(3-) + proton + Nicotinamide adenine dinucleotide phosphate - reduced | cytosol | 1.1.1.42 | IIQ_RS23990 | -
Oxalosuccinate:NADP+ Oxidoreductase (Decarboxylating) Ec:1.1.1.42 | oxalatosuccinate(3-) + proton => 2-Oxoglutarate + Carbon dioxide | cytosol | 1.1.1.42 | IIQ_RS23990 | -

Genes: IIQ_RS23990, IIQ_RS24345, IIQ_RS13470, IIQ_RS11850, IIQ_RS01380, IIQ_RS00435, IIQ_RS07830, IIQ_RS04370, WP_016103306.1

Subsystem: Unassigned